Isolated in Homo sapiens
Subsystem of Generic genome-scale metabolic model of Homo sapiens (QuantitativeBiology/ai-hackathon-humangem), a genome-scale metabolic model of Homo sapiens. It holds 155 reactions and 509 genes.

reaction | equation | compartment | EC | gene rule | PMID
8-peroxy-docosahexaenoate to DHA conversion | 8-peroxy-docosahexaenoate + H+ <-> DHA + O2- | cytosol | - | - | 10694406
7-peroxy-docosahexaenoate to DHA conversion | 7-peroxy-docosahexaenoate + H+ <-> DHA + O2- | cytosol | - | - | 10694406
11-peroxy-docosahexaenoate to DHA conversion | 11-peroxy-docosahexaenoate + H+ <-> DHA + O2- | cytosol | - | - | 10694406
14-peroxy-docosahexaenoate to DHA conversion | 14-peroxy-docosahexaenoate + H+ <-> DHA + O2- | cytosol | - | - | 10694406
16-peroxy-docosahexaenoate to DHA conversion | 16-peroxy-docosahexaenoate + H+ <-> DHA + O2- | cytosol | - | - | 10694406
17-peroxy-docosahexaenoate to DHA conversion | 17-peroxy-docosahexaenoate + H+ <-> DHA + O2- | cytosol | - | - | 10694406
DHA to 11-peroxy-docosahexaenoate conversion | 2 DHA + 3 O2 -> 11-peroxy-docosahexaenoate + 4-hydroperoxy-H4-neuroprostane + H+ | cytosol | - | - | 12088281, 10694406
4-hydroperoxy-H4-neuroprostane to 4-hydroxy-D4-neuroprostane conversion | 4-hydroperoxy-H4-neuroprostane + 2 H+ <-> 4-hydroxy-D4-neuroprostane + H2O | cytosol | - | - | 12088281, 10694406
4-hydroperoxy-H4-neuroprostane to 4-hydroxy-E4-neuroprostane conversion | 4-hydroperoxy-H4-neuroprostane + 2 H+ <-> 4-hydroxy-E4-neuroprostane + H2O | cytosol | - | - | 12088281, 10694406
DHA to 11-peroxy-docosahexaenoate conversion | 2 DHA + 3 O2 -> 11-peroxy-docosahexaenoate + 7-hydroperoxy-H4-neuroprostane + H+ | cytosol | - | - | 12088281, 10694406
7-hydroperoxy-H4-neuroprostane to 7-hydroxy-E4-neuroprostane conversion | 7-hydroperoxy-H4-neuroprostane + ascorbate <-> 7-hydroxy-E4-neuroprostane + dehydroascorbic acid + H2O | cytosol | - | - | 10694406, 12088281, 10694406, 12088281
7-hydroperoxy-H4-neuroprostane to 7-hydroxy-D4-neuroprostane conversion | 7-hydroperoxy-H4-neuroprostane + ascorbate <-> 7-hydroxy-D4-neuroprostane + dehydroascorbic acid + H2O | cytosol | - | - | 12088281, 10694406
10-hydroperoxy-H4-neuroprostane to 10-hydroxy-E4-neuroprostane conversion | 10-hydroperoxy-H4-neuroprostane + ascorbate <-> 10-hydroxy-E4-neuroprostane + dehydroascorbic acid + H2O | cytosol | - | - | 12088281, 10694406
10-hydroperoxy-H4-neuroprostane to 10-hydroxy-D4-neuroprostane conversion | 10-hydroperoxy-H4-neuroprostane + ascorbate <-> 10-hydroxy-D4-neuroprostane + dehydroascorbic acid + H2O | cytosol | - | - | 12088281, 10694406
11-hydroperoxy-H4-neuroprostane to 11-hydroxy-E4-neuroprostane conversion | 11-hydroperoxy-H4-neuroprostane + ascorbate <-> 11-hydroxy-E4-neuroprostane + dehydroascorbic acid + H2O | cytosol | - | - | 10694406, 12088281, 10694406, 12088281
11-hydroperoxy-H4-neuroprostane to 11-hydroxy-D4-neuroprostane conversion | 11-hydroperoxy-H4-neuroprostane + ascorbate <-> 11-hydroxy-D4-neuroprostane + dehydroascorbic acid + H2O | cytosol | - | - | 12088281, 10694406
13-hydroperoxy-H4-neuroprostane to 13-hydroxy-E4-neuroprostane conversion | 13-hydroperoxy-H4-neuroprostane + ascorbate <-> 13-hydroxy-E4-neuroprostane + dehydroascorbic acid + H2O | cytosol | - | - | 12088281, 10694406
14-hydroperoxy-H4-neuroprostane to 14-hydroxy-E4-neuroprostane conversion | 14-hydroperoxy-H4-neuroprostane + ascorbate <-> 14-hydroxy-E4-neuroprostane + dehydroascorbic acid + H2O | cytosol | - | - | 12088281, 10694406
14-hydroperoxy-H4-neuroprostane to 14-hydroxy-D4-neuroprostane conversion | 14-hydroperoxy-H4-neuroprostane + ascorbate <-> 14-hydroxy-D4-neuroprostane + dehydroascorbic acid + H2O | cytosol | - | - | 12088281, 10694406
20-hydroperoxy-H4-neuroprostane to 20-hydroxy-D4-neuroprostane conversion | 20-hydroperoxy-H4-neuroprostane + ascorbate <-> 20-hydroxy-D4-neuroprostane + dehydroascorbic acid + H2O | cytosol | - | - | 12088281, 10694406
20-hydroperoxy-H4-neuroprostane to 20-hydroxy-E4-neuroprostane conversion | 20-hydroperoxy-H4-neuroprostane + ascorbate <-> 20-hydroxy-E4-neuroprostane + dehydroascorbic acid + H2O | cytosol | - | - | 12088281, 10694406
[peptide]-glycine,ascorbate:oxygen oxidoreductase (2-hydroxylating) | dehydroascorbic acid + H2O + peptidylamidoglycolate <-> ascorbate + O2 + peptidylglycine | cytosol | 1.14.17.3 | PAM | -
10-peroxy-docosahexaenoate to 14-hydroperoxy-H4-neuroprostane conversion | 10-peroxy-docosahexaenoate + ascorbate + O2 -> 14-hydroperoxy-H4-neuroprostane + monodehydroascorbate | cytosol | - | - | 12088281, 10694406
DHA to 10-hydroperoxy-H4-neuroprostane conversion | 2 DHA + 3 O2 -> 10-hydroperoxy-H4-neuroprostane + 14-peroxy-docosahexaenoate + H+ | cytosol | - | - | 12088281, 10694406
DHA to 11-hydroperoxy-H4-neuroprostane conversion | 2 DHA + 3 O2 -> 11-hydroperoxy-H4-neuroprostane + 7-peroxy-docosahexaenoate + H+ | cytosol | - | - | 12088281, 10694406
DHA to 13-hydroperoxy-H4-neuroprostane conversion | 2 DHA + 3 O2 -> 13-hydroperoxy-H4-neuroprostane + 17-peroxy-docosahexaenoate + H+ | cytosol | - | - | 12088281, 10694406
13-hydroperoxy-H4-neuroprostane to 13-hydroxy-D4-neuroprostane conversion | 13-hydroperoxy-H4-neuroprostane + 2 H+ <-> 13-hydroxy-D4-neuroprostane + H2O | cytosol | - | - | 12088281, 10694406
DHA to 14-peroxy-docosahexaenoate conversion | 2 DHA + 3 O2 -> 14-peroxy-docosahexaenoate + 17-hydroperoxy-H4-neuroprostane + H+ | cytosol | - | - | 12088281, 10694406
17-hydroperoxy-H4-neuroprostane to 17-hydroxy-E4-neuroprostane conversion | 17-hydroperoxy-H4-neuroprostane + 2 H+ <-> 17-hydroxy-E4-neuroprostane + H2O | cytosol | - | - | 12088281, 10694406
17-hydroperoxy-H4-neuroprostane to 17-hydroxy-D4-neuroprostane conversion | 17-hydroperoxy-H4-neuroprostane + 2 H+ <-> 17-hydroxy-D4-neuroprostane + H2O | cytosol | - | - | 12088281, 10694406
DHA to 16-peroxy-docosahexaenoate conversion | 2 DHA + 3 O2 -> 16-peroxy-docosahexaenoate + 20-hydroperoxy-H4-neuroprostane + H+ | cytosol | - | - | 12088281, 10694406
cocaine benzoylhydrolase | cocaine + H2O -> benzoate + ecgonine-methyl ester + H+ | cytosol | 3.1.1.1, 3.1.1.84, 3.1.1.56 | CES5A or CES3 or CES2 or CES1 | -
cocaine benzoylhydrolase | cocaine + H2O -> benzoate + ecgonine-methyl ester + H+ | endoplasmic reticulum | 3.1.1.84 | CES2 | -
arylacetamide deacetylase (ecgonine-methyl ester) | ecgonine-methyl ester + H2O -> ecgonine + H+ + methanol | endoplasmic reticulum | 3.1.1.3 | AADAC | -
Dextrin 6-alpha-D-glucanohydrolase | dextrin + H2O -> dextrin(n-1) + glucose | cytosol | 3.2.1.3, 3.2.1.10 | SI or KANSL3 or MGAM | -
Isomaltose 6-alpha-D-glucanohydrolase | H2O + isomaltose -> 2 glucose | extracellular | 3.2.1.10 | SI | 17194452
fructosamine 3 kinase (1-deoxy-1-(N6-lysino)-D-fructose) | 1-deoxy-1-(N6-lysino)-D-fructose + ATP <-> ADP + fructoselysine-3-phosphate + H+ | cytosol | 2.7.1.- | FN3K | 11016445, 11016445
fructoseglycine-ketone-3-phosphate to fructoseglycine conversion | ADP + fructoseglycine-ketone-3-phosphate + H+ <-> ATP + fructoseglycine | cytosol | 2.7.1.- | FN3KRP or FN3K or FGGY | 11016445, 11016445
neurolysin (neurotensin) | H2O + neurotensin -> neurotensin 1-10 + neurotensin 11-13 | cytosol | 3.4.24.16 | NLN | 11284698, 9257187, 8869556
thimet oligopeptidase (dynorphin A-(1-8)) | dynorphin A-(1-8) + H2O -> dynorphin A-(1-5) + dynorphin A-(6-8) | cytosol | 3.4.24.15 | THOP1 | 11284698, 8373360
L-iditol:NAD+ 2-oxidoreductase | H+ + L-sorbose + NADH <-> L-iditol + NAD+ | cytosol | 1.1.1.14 | SORD | 6870831
2',3'-Cyclic UMP 3'-nucleotidohydrolase | 2,3-cyclic-UMP + H2O -> 3-UMP + H+ | cytosol | 3.1.4.37 | CNP | 12225906, 12225906, 12225906, 12225906
tripeptidyl peptidase (neuromedin B) | H2O + neuromedin B -> neuromedin B(1-3) + neuromedin B(4-10) | cytosol | 3.4.14.9 | TPP1 | 12038963
carboxypeptidase A (neuromedin N) | H2O + neuromedin N -> leucine + neuromedin N(1-4) | cytosol | 3.4.17.1, 3.4.17.15 | CPA1 or CPA2 or CPA5 or CPA3 or CPA6 | 1309362
catechol O-methyltransferase (hippurate) | hippurate + SAM -> H+ + O-methylhippurate + SAH | cytosol | 2.1.1.6 | COMT or LRRC51 | 4436409
tissue kallikrein (somatostatin) | 2 H2O + somatostatin -> alanine + glycine + somatostatin fragment 3-14 | cytosol | 3.4.21.35 | KLK1 or KLK2 | 9355730
thyrotropin releasing hormone degrading enzyme (TRH) | H2O + TRH -> 5-oxoproline + histidyl-prolinamide | cytosol | 3.4.19.6 | TRHDE | 10491199
angiotensin I converting enzyme (N-acetyl-seryl-aspartyl-lysyl-proline) | H2O + N-acetyl-seryl-aspartyl-lysyl-proline -> lysyl-proline + N-acetyl-seryl-aspartate | cytosol | 3.4.15.1 | ACE | 11244003
angiotensin I converting enzyme (beta-casomorphin) | beta-casomorphin + H2O -> beta-casomorphin (1-6) + isoleucine | cytosol | 3.4.15.- | ACE2 | 10969042, 11815627
angiotensin I converting enzyme (neocasomorphin) | H2O + neocasomorphin -> isoleucine + neocasomorphin (1-5) | cytosol | 3.4.15.- | ACE2 | 10969042, 11815627
angiotensin I converting enzyme (apelin-13) | apelin-13 + H2O -> apelin-(1-12) + phenylalanine | cytosol | 3.4.15.- | ACE2 | 11815627, 10969042, 11384769
chymase (kinetensin) | 2 H2O + kinetensin -> kinetensin 1-7 + leucine + phenylalanine | cytosol | 3.4.21.39 | CMA1 | 1800960
carboxypeptidase A (kinetensin) | H2O + kinetensin -> kinetensin 1-8 + leucine | cytosol | 3.4.17.1, 3.4.17.15 | CPA1 or CPA2 or CPA5 or CPA3 or CPA6 | 1800960
tryptase (kinetensin) | 2 H2O + kinetensin -> kinetensin 1-3 + kinetensin 4-8 + leucine | extracellular | 3.4.21.59 | TPSD1 or TPSAB1 or TPSB2 | 1800960
P1,P4-bis(5'-guanosyl)-tetraphosphate guanylylhydrolase | H2O + P1,P4-bis(5-guanosyl)-tetraphosphate -> GMP + GTP + 2 H+ | cytosol | 3.6.1.17 | NUDT2 | -
[1,4-(N-Acetyl-beta-D-glucosaminyl)]n glycanohydrolase | chitin + H2O -> chitin(n-1) + N-acetylglucosamine | cytosol | 3.2.1.14 | MANSC1 or CHIT1 or CHIA | -
N-acetylglucosamine-1-phosphodiester alpha-N-acetylglucosaminidase | glycoprotein-N-acetyl-D-glucosaminyl-phospho-D-mannose + H2O <-> glycoprotein-phospho-D-mannose + N-acetylglucosamine | cytosol | 3.1.4.45 | NAGPA | -
NAD+:poly(adenosine diphosphate D-ribose)ADP-D-ribosyltransferase | (ADP-D-ribosyl)n+1-acceptor + NAD+ <-> (ADP-D-ribosyl)n-acceptor + H+ + nicotinamide | cytosol | 2.4.2.30 | (TNKS2 and TNKS) or PARP3 or PARP12 or PARP4 or ZC3HAV1 or PARP11 or PARP2 or PARP6 or PARP9 or PARP16 or PARP1 or PARP8 or TIPARP or PARP14 or PARP15 or PARP10 | -
Ubiquitin-C-terminal-thiolester hydrolase | H2O + ubiquitin C terminal thiolester -> H+ + thiol + ubiquitin | cytosol | 3.4.19.12 | USP2 or USP28 or USP36 or USP13 or OTUD5 or USP33 or CYLD or USP40 or USP48 or USP14 or USP11 or USP10 or USP31 or USP42 or USP46 or USP5 or USP4 or USP9Y or USP34 or USP35 or USP45 or STAMBP or USP22 or USP9X or USP6 or USP29 or USP26 or USP30 or USP15 or USP37 or USP44 or USP20 or STAMBPL1 or USP8 or USP3 or USP21 or USP12 or USP43 or USP25 or USP16 or USP41P or USP24 or USP1 or USP49 or USP38 or USP47 or USP32 or USP19 or USP18 or USP7 or USP17L2 or USP17L5 or USP17L30 or USP17L26 or USP17L25 or USP17L28 or USP17L29 or USP17L24 or USP17L27 or USP51 or USP17L22 or USP27X | -
E2 ubiquitin-conjugating enzyme ([protein]-L-lysine) | [protein]-L-lysine + ATP + ubiquitin -> [protein]-N-ubiquityllysine + AMP + PPi | cytosol | 2.3.2.23, 2.3.2.27, 6.2.1.45 | (RNF40 and RNF20) or (UBA2 and SAE1) or (RNF2 and RING1) or HECW1 or MYCBP2 or MYLIP or UBE3C or RNF216 or UBR7 or RNF14 or UBR2 or UBA6 or RNF19A or NEDD4L or NEDD4 or RNF126 or RAD18 or HLTF or UBE2D1 or CHFR or MKRN2 or UBE2T or UBE2A or UBE2K or ITCH or UBE2D4 or CNOT4 or RNF13 or HACE1 or HUWE1 or BRAP or MUL1 or RNF31 or HECTD1 or MARCHF2 or CDC34 or CCNB1IP1 or RNF125 or MIB1 or MID1 or MGRN1 or STUB1 or UBE2I or HERC1 or UBE2W or UBR5 or CBLL1 or UBE2R2 or NEURL1 or UBE2S or RNF167 or SMURF2 or UBE2D3 or UBE4A or CBL or RNF8 or RNF130 or UBE3A or CBLB or FANCL or BIRC6 or RNF19B or RNF146 or UBE2B or TRIM32 or RBBP6 or WWP1 or HECTD3 or UBR4 or HERC2 or UBE2M or UBE4B or UBA1 or UBE2D2 or TRAF7 or TRIM5 or UBE2G1 or RNF128 or MKRN1 or RNF138 or MDM2 or MARCHF7 or RNF144B or BARD1 or HECW2 or HERC3 or RNF185 or MARCHF9 or UBE2Q2 or CBLC or COP1 or UBR3 or MARCHF4 or UBA3 or MARCHF1 or MARCHF6 or RNF217 or SHPRH or UHRF2 or LRSAM1 or HERC4 or UBE3B or RNF144A or TRIP12 or TRIM11 or SH3RF1 or SH3RF2 or UBE2L6 or TRIM63 or UBE2Z or UBR1 or AMFR or UBE2J2 or UBE2Q1 or SYVN1 or ZSWIM2 or RNF149 or RNF25 or RCHY1 or RNF123 or RNF180 or HECTD2 or MARCHF8 or RAG1 or RNF187 or RFWD3 or UBE2E3 or UBE2E1 or RNF139 or SH3RF3 or MARCHF10 or MARCHF3 or UBE2C or CBLL2 or UBE2O or RNF152 or UBE2U or UBE2N or MKRN3 or ZNRF2 or RNF182 or PJA1 or SIAH2 or RNF41 or UBA7 or UBE2E2 or TTC3 or MARCHF11 or UBE2F or UBE2G2 or PRKN or UBE2L3 or ZNRF1 or UBE2H or NHLRC1 or RNF133 or SIAH1 or TRIM33 or MIB2 or TOPORS or MARCHF5 or WWP2 or SMURF1 or UBE2J1 or DZIP3 or PJA2 or RNF5 or NEURL1B or UBE2QL1 or RNF103 or RNF115 or UHRF1 | -
Peptidylproline cis-trans-isomerase | peptidylproline-(omega=0) <-> peptidylproline-(omega=180) | cytosol | 5.2.1.8 | (PPIE and PPWD1 and PPIL1 and PPIL3) or FKBP4 or FKBP6 or FKBP7 or FKBP1A or FKBP5 or PPIL2 or FKBP3 or PIN4 or FKBP8 or FKBP14 or PPIF or NKTR or FKBP1B or FKBP9 or PIN1 or PPIL4 or FKBP11 or PPIG or FKBP10 or CWC27 or PPIB or PPIC or PPID or PPIH or FKBP2 or PPIA or PPIAL4G or PPIAL4A or PPIAL4C or PPIAL4E | -
Acetyl-CoA:histone acetyltransferase | CoA + H+ + histone-N6-acetyl-L-lysine <-> acetyl-CoA + histone-L-lysine | cytosol | 2.3.1.48 | (CREBBP and NCOA3) or KAT6A or NCOA1 or EP300 or KAT8 or KAT2A or KAT2B or GTF3C4 or HAT1 or CDY2B or CLOCK or KAT7 or KAT6B or CDY1 or CDY1B or KAT5 or CDY2A | -
Acetyl-CoA:arylamine N-acetyltransferase | acetanilide + CoA <-> acetyl-CoA + aniline | cytosol | 2.3.1.5 | NAT2 or NAT1 | -
Protein-glutamine:amine gamma-glutamyltransferase | [protein]-L-glutamine + alkylamine -> [protein]-N5-alkylglutamine + NH4+ | cytosol | 2.3.2.13 | TGM1 or TGM5 or F13A1 or TGM3 or F13B or TGM7 or TGM4 or TGM6 or TGM2 | -
P1,P3-bis(5'-adenosyl)-triphosphate adenylohydrolase | apppA + H2O -> ADP + AMP + 2 H+ | cytosol | 3.6.1.29 | FHIT | -
S-palmitoylprotein hydrolase | H2O + S-palmitoylprotein -> [protein]-L-cysteine + H+ + palmitate | cytosol | 3.1.2.22 | PPT1 or EGFL8 | -
DNA-6-O-methylguanine:protein-L-cysteine S-methyltransferase | [protein]-L-cysteine + DNA containing 6-O-methylguanine -> [protein]-S-methyl-L-cysteine + DNA containing guanine | cytosol | 2.1.1.63 | MGMT | 34982531
S-Adenosyl-L-methionine:protein-L-isoaspartate O-methyltransferase | [protein]-L-isoaspartate-methyl ester + H+ + SAH <-> [protein]-L-isoaspartate + SAM | cytosol | 2.1.1.77 | PCMT1 | -
NADPH:ferricytochrome oxidoreductase | 2 ferrocytochrome C + H+ + NADP+ <-> 2 ferricytochrome C + NADPH | cytosol | 1.6.2.4 | POR | -
prolyl endopeptidase (oxytocin) | H2O + oxytocin -> glycinamide + H+ + oxytocin 1-8 | cytosol | 3.4.21.26 | PREP | -
ATP:rhodopsin phosphotransferase | ATP + rhodopsin -> ADP + phosphorhodopsin | cytosol | 2.7.11.14 | GRK7 or GRK1 | -
S-Adenosyl-L-methionine:thiopurine S-methyltransferase | 6-methylmercaptopurine + H+ + SAH <-> SAM + thiopurine | cytosol | 2.1.1.67 | TPMT | -
alpha-tubulin:L-tyrosine ligase (ADP-forming) | ADP + alpha tubulin + H+ + Pi <-> ATP + detyrosinated alpha-tubulin + tyrosine | cytosol | 6.3.2.25 | TTL or BRPF1 | -
Polynucleotide 3'-phosphohydrolase | 3-phosphopolynucleotide + H2O -> Pi + polynucleotide | cytosol | 3.1.3.32 | PNKP | -
5'-Phosphopolynucleotide 5'-phosphohydrolase | 5-phosphopolynucleotide + H2O -> Pi + polynucleotide | cytosol | 3.1.3.33 | RNGTT | -
GTP:mRNA guanylyltransferase | (5)ppPur-mRNA + GTP -> G(5)pppR-RNA + PPi | cytosol | 2.7.7.50 | RNGTT | -
S-adenosyl-L-methionine:mRNA (guanine-N7-)-methyltransferase | G(5)pppR-RNA + SAM <-> m7G(5')pppR-RNA + SAH | cytosol | 2.1.1.56 | RNMT | -
cap methyltransferase (m7G(5')pppRm-RNA (mRNA...) | H+ + m7G(5')pppRm-RNA (mRNA containing a 2'-O-methylpurine cap) + SAH <-> m7G(5')pppR-RNA + SAM | cytosol | 2.1.1.57 | CMTR1 | -
S-Adenosyl-L-methionine:mRNA (2'-O-methyladenosine-N6-)-methyltransferase | H+ + m7G(5')pppm6Am (mRNA containing an N6,2'-O-dimethyladenosine cap) + SAH <-> m7G(5')pppAm + SAM | cytosol | 2.1.1.62 | METTL3 | -
Tetradecanoyl-CoA:glycylpeptide N-tetradecanoyltransferase | CoA + N-tetradecanoylglycylpeptide <-> glycylpeptide + myristoyl-CoA | cytosol | 2.3.1.97 | NMT1 or NMT2 | -
Nomega,Nomega'-dimethyl-L-arginine dimethylamidohydrolase | H2O + NG,NG-dimethyl-L-arginine -> citrulline + dimethylamine | cytosol | 3.5.3.18 | DDAH1 | -
N,N,N-trimethylamine,NADPH:oxygen oxidoreductase (N-oxide-forming) | NADPH + O2 + trimethylamine -> H2O + NADP+ + trimethylamine-N-oxide | cytosol | 1.14.13.8 | FMO3 or FMO1 or FMO4 or FMO2 or FMO5 | -
N-Acyl-O-acetylneuraminate O-acetylesterase | H2O + N-acetyl-O-acetylneuraminate -> acetate + N-acetylneuraminate | cytosol | 3.1.1.53 | SIAE | -
tRNA-guanosine34:queuine tRNA-D-ribosyltransferase | guanine + tRNA-queuine <-> queuine + tRNA-guanine | cytosol | 2.4.2.29 | QTRT2 or QTRT1 | -
S-Adenosyl-L-methionine:tRNA guanine N2-methyltransferase | H+ + SAH + tRNA containing N2-methylguanine <-> SAM + tRNA-guanine | cytosol | 2.1.1.214, 2.1.1.215, 2.1.1.216 | TRMT11 or TRMT1 | -
S-Adenosyl-L-methionine:tRNA guanine N7-methyltransferase | SAH + tRNA containing N7-methylguanine <-> SAM + tRNA-guanine | cytosol | 2.1.1.33 | METTL1 | -
S-adenosyl-L-methionine:tRNA 5-methylaminomethyl-2-thiouridine methyltransferase | H+ + SAH + tRNA containing 5-methylaminomethyl-2-thiouridylate <-> SAM + tRNA containing 5-aminomethyl-2-thiouridine | cytosol | 2.8.1.- | TRMU | -
Aminoacyl-tRNA aminoacylhydrolase | H2O + N-substituted aminoacyl tRNA -> N-substituted amino acid + tRNA | cytosol | 3.1.1.29 | PTRH2 or MRPL58 or PTRH1 | -
delta2-isopentenyl-diphosphate:tRNA isopentenyltransferase | dimethylallyl-PP + tRNA -> PPi + tRNA containing 6-isopentenyladenosine | cytosol | 2.5.1.75 | TRIT1 | -
tRNA-uridine uracilmutase | tRNA-pseudouridine <-> tRNA-uridine | cytosol | 5.4.99.12 | PUS1 | -
arsenite methyltransferase (arsenite) | arsenite + SAM <-> H+ + methylarsonate + SAH | cytosol | 2.1.1.137 | AS3MT | -
ATP:beta-adrenergic-receptor phosphotransferase | [beta-adrenergic-receptor] + ATP + H+ -> ADP + phospho-[beta adrenergic receptor] | cytosol | 2.7.11.15 | GRK3 or GRK2 | -
N-Acetylmuramoyl-Ala amidohydrolase | H2O + N-acetylmuramoyl-ala -> alanine + N-acetylmuramate | cytosol | 3.5.1.28 | PGLYRP1 or PGLYRP3 or PGLYRP2 or PGLYRP4 | -
N4-(beta-N-Acetyl-D-glucosaminyl)-L-asparagine amidohydrolase | H2O + N4-(acetyl-beta-D-glucosaminyl)asparagine -> aspartate + H+ + N-acetyl-beta-D-glucosaminylamine | cytosol | 3.5.1.26 | AGA | -
N-linked-glycopeptide-(N-acetyl-beta-D-glucosaminyl)-L-asparagine amidohydrolase | 4-N-(n-acetyl-D-glucosaminyl)-protein + H2O -> N-acetyl-beta-D-glucosaminylamine + peptide-L-aspartate | cytosol | 3.5.1.52 | NGLY1 | -
Peptide-L-aspartate,2-oxoglutarate:oxygen oxidoreductase (3-hydroxylating) | AKG + O2 + peptide-L-aspartate -> CO2 + peptide-3-hydroxy-L-aspartate + succinate | cytosol | 1.14.11.16 | HIF1AN or ASPH | -
Indole-3-acetamide amidohydrolase | (indol-3-yl)acetamide + H2O -> H+ + indoleacetate + NH3 | cytosol | 3.5.1.4 | FAAH2 | -
ATP:[3-methyl-2-oxobutanoate dehydrogenase (lipoamide)] phosphotransferase | 3-methyl-2-oxobutanoate-dehydrogenase-phosphate + ADP <-> 3-methyl-2-oxobutanoate-dehydrogenase + ATP + H+ | cytosol | 2.7.11.4 | BCKDK | -
sn-Glycero-3-phospho-1-inositol inositolphosphohydrolase | H2O + sn-glycero-3-phospho-1-inositol -> glycerol + H+ + inositol-1-phosphate | cytosol | 3.1.4.43 | GDPD2 or ANXA3 | -
1-(sn-glycero-3-phospho)-1D-myo-inositol glycerophosphohydrolase | H2O + sn-glycero-3-phospho-1-inositol -> H+ + inositol + sn-glycerol-3-phosphate | cytosol | 3.1.4.44 | GDE1 | -
NADH:(quinone-acceptor) oxidoreductase | H+ + NADH + vitamin K <-> NAD+ + reduced vitamin K | cytosol | 1.6.5.2, 1.10.5.1 | NQO2 or NQO1 | -
L-arginyl-tRNA(Arg):protein arginyltransferase | H+ + L-arginyl-protein + tRNA(arg) <-> [protein] + L-arginyl-tRNA(arg) | cytosol | 2.3.2.8 | ATE1 | -
L-Glutaminyl-peptide gamma-gluramyltransferase (cyclizing) | L-glutaminyl-peptide -> 5-oxoprolyl-peptide + NH3 | cytosol | 2.3.2.5 | QPCT | -
methionine sulfoxide reductase A (oxidized thioredoxin) | H2O + oxidized thioredoxin + peptide-L-methionine <-> peptide-L-methionine-(S)-S-oxide + thioredoxin | cytosol | 1.8.4.11 | MSRA | -
protein-L-lysine:oxygen 6-oxidoreductase (deaminating) | H2O + O2 + peptidyl-L-lysyl-peptide -> H2O2 + NH4+ + peptidyl-allysyl-peptide | cytosol | 1.4.3.13 | LOX or LOXL2 | -
RNA-3'-phosphate:RNA ligase (cyclizing, AMP-forming) | ATP + RNA-3-terminal-phosphate -> AMP + PPi + RNA-terminal-2,3-cyclic-phosphate | cytosol | 6.5.1.4 | RTCA | -
N-acetylglucosamine-1-phosphate transferase subunits alpha and beta | lysosomal-enzyme-D-mannose + UDP-N-acetylglucosamine <-> lysosomal-enzyme-N-acetyl-D-glucosaminyl-phospho-D-mannose + UMP | cytosol | 2.7.8.17 | GNPTAB | -
diphthamide biosynthesis (peptide-2-[3-carboxy-3...) | H+ + peptide-2-[3-carboxy-3-(methylammonio)propyl]-L-histidine + SAH <-> peptide-2-(3-carboxy-3-aminopropyl)-L-histidine + SAM | cytosol | 2.1.1.98 | DPH5 | -
5-methyltetrahydrofolate-homocysteine methyltransferase reductase | 2 [methionine synthase]-cob(II)alamin + NADPH + 2 SAM <-> 2 [methionine synthase]-methylcob(I)alamin + H+ + NADP+ + 2 SAH | cytosol | 1.16.1.8 | MTRR | -
Formyl-L-methionyl peptide amidohydrolase | formyl-L-methionyl-peptide + H2O -> formate + H+ + methionyl-peptide | cytosol | 3.5.1.88 | PDF | -
diphospho-myo-inositol-polyphosphate diphosphohydrolase | diphospho-myo-inositol-polyphosphate + H2O -> H+ + myo-inositol-polyphosphate + Pi | cytosol | 3.6.1.52 | NUDT10 or NUDT4 or NUDT11 or NUDT3 | -
acyloxyacyl hydrolase | 3-(acyloxy)acyl group of bacterial toxin + 2 H2O -> 3-hydroxyacyl group of bacterial toxin + 2 H+ + 2 fatty acid pool | cytosol | 3.1.1.77 | AOAH | -
beta-D-Glucosyl-2-coumarinate glucohydrolase | cis-beta-D-glucosyl-2-hydroxycinnamate + H2O -> cis-2-hydroxycinnamate + glucose + H+ | cytosol | 3.2.1.21 | GBA3 | -
beta-galactosidase (lactose-6-phosphate) | H2O + lactose-6-phosphate -> lactose + Pi | extracellular | 3.2.1.23 | LCT and GLB1L and GLB1 and TMPPE | 3109378
N-acetyl-L-glutamate-5-semialdehyde:NADP+ 5-oxidoreductase (phosphrylating) | H+ + N-acetyl-L-glutamate-5-phosphate + NADPH -> N-acetyl-L-glutamate 5-semialdehyde + NADP+ + Pi | mitochondria | 1.2.1.41 | ALDH18A1 | -
2-phosphoglycolate phosphohydrolase | 2-phosphoglycolate + H2O -> glycolate + Pi | cytosol | 3.1.3.18 | PGP | -
CTP:choline-phosphate cytidylyltransferase | CTP + H+ + N-trimethyl-2-aminoethylphosphonate -> CMP-N-trimethyl-2-aminoethylphosphonate + PPi | cytosol | 2.7.7.15 | PCYT1B or PCYT1A | -
CTP:ethanolamine-phosphate cytidylyltransferase | 2-aminoethylphosphonate + CTP + H+ -> CMP-2-aminoethylphosphonate + PPi | cytosol | 2.7.7.14 | PCYT2 | -
retinyl-palmitate palmitohydrolase | H2O + retinyl palmitate -> H+ + palmitate + retinol | extracellular | - | CLPS | 10769148, 8017323
primary-amine oxidase (N-methylputrescine) | N-methylputrescine + O2 -> 1-methylpyrrolinium + H+ + H2O2 + NH3 | cytosol | 1.4.3.21, 1.4.3.22 | AOC1 or AOC3 or AOC2 | -
Aldehyde:NAD+ oxidoreductase | H2O + NAD+ + perillyl aldehyde -> 2 H+ + NADH + perillic acid | cytosol | 1.2.1.3 | ALDH3A2 or ALDH2 or ALDH1B1 or ALDH9A1 or ALDH7A1 | -
Aldehyde:NAD+ oxidoreductase | H2O + NAD+ + perillyl aldehyde -> 2 H+ + NADH + perillic acid | mitochondria | 1.2.1.4, 1.2.1.5 | ALDH2 or ALDH1B1 or ALDH7A1 | -
trans-2-Methyl-5-isopropylhexa-2,5-dienoyl-CoA hydro-lyase | H2O + trans-2-methyl-5-isopropylhexa-2,5-dienoyl-CoA -> 3-hydroxy-2,6-dimethyl-5-methylene-heptanoyl-CoA | mitochondria | 4.2.1.18 | AUH | -
trans-2-Methyl-5-isopropylhexa-2,5-dienoyl-CoA hydro-lyase | H2O + trans-2-methyl-5-isopropylhexa-2,5-dienoyl-CoA -> 3-hydroxy-2,6-dimethyl-5-methylene-heptanoyl-CoA | peroxisome | 5.3.3.-, 5.3.3.8 | ECH1 or EHHADH | -
3-hydroxy-2,6-dimethyl-5-methylene-heptanoyl-CoA hydro-lyase | cis-2-methyl-5-isopropylhexa-2,5-dienoyl-CoA + H2O -> 3-hydroxy-2,6-dimethyl-5-methylene-heptanoyl-CoA | mitochondria | 4.2.1.18 | AUH | -
3-hydroxy-2,6-dimethyl-5-methylene-heptanoyl-CoA hydro-lyase | cis-2-methyl-5-isopropylhexa-2,5-dienoyl-CoA + H2O -> 3-hydroxy-2,6-dimethyl-5-methylene-heptanoyl-CoA | peroxisome | 4.2.1.17 | ECH1 or EHHADH | -
P1,P4-bis(5'-adenosyl)-tetraphosphate adenylohydrolase | H2O + P1,P4-bis(5-adenosyl)-tetraphosphate -> AMP + ATP + 2 H+ | cytosol | 3.6.1.17 | NUDT2 | -
(5-glutamyl)-peptide:amino-acid 5-glutamyltransferase | gamma-glutamyl-beta-cyanoalanine + H2O -> glutamate + H+ + L-3-cyanoalanine | extracellular | 2.3.2.2 | GGT5 or GGT1 or GGTLC2 or GGT7 or GGT6 or GGTLC3 | 1968061
gamma-glutamyl-beta-aminopropiononitrile amidohydrolase | glutamate + 2 H+ + L-3-cyanoalanine -> CO2 + gamma-glutamyl-3-aminopropiononitrile + H2O | extracellular | 2.3.2.2 | GGT5 or GGT1 or GGTLC2 or GGT7 or GGT6 or GGTLC3 | 1968061
glucuronosyltransferase (4-hydroxy-all-trans-retinyl-acetate) | 4-hydroxy-all-trans-retinyl-acetate + UDP-glucuronate -> H+ + rac-4-hydroxy-4-O-(beta-D-glucuronide)-all-trans-retinyl-acetate + UDP | cytosol | 2.4.1.17 | UGT2B10 or UGT2A3 or UGT2B28 or UGT3A1 or UGT2B4 or UGT1A6 or UGT3A2 or UGT2B7 or UGT2A1 or UGT2B15 or UGT2B17 or UGT2B11 or UGT1A5 or UGT1A9 or UGT1A1 or UGT1A8 or UGT1A10 or UGT1A3 or UGT1A7 or UGT1A4 | 10702251
glucuronosyltransferase (4-hydroxy-all-trans-retinyl-acetate) | 4-hydroxy-all-trans-retinyl-acetate + UDP-glucuronate -> H+ + rac-4-hydroxy-4-O-(beta-D-glucuronide)-all-trans-retinyl-acetate + UDP | endoplasmic reticulum | 2.4.1.17 | UGT2B10 or UGT2A3 or UGT2B28 or UGT3A1 or UGT2B4 or UGT1A6 or UGT3A2 or UGT2B7 or UGT2A1 or UGT2B15 or UGT2B17 or UGT2B11 or UGT1A5 or UGT1A9 or UGT1A1 or UGT1A8 or UGT1A10 or UGT1A3 or UGT1A7 or UGT1A4 | 10702251
5-methyltetrahydrofolate-homocysteine methyltransferase | 5-methyltetrahydropteroyltri-L-glutamate + selenohomocysteine -> selenomethionine + tetrahydropteroyltri-L-glutamate | cytosol | 2.1.1.13 | MTR | -
Formation of Alanylalanine | ATP + 2 D-alanine -> ADP + H+ + Pi + D-alanyl-D-alanine | cytosol | 6.3.2.4 | - | -
GTP:5-hydroxy-L-lysine O-phosphotransferase | GTP + L-hydroxylysine <-> GDP + 5-Phosphonooxy-L-lysine | cytosol | 2.7.1.81 | HYKK | -
(5R)-5-phosphooxy-L-lysine phosphate-lyase (deaminating | H2O + 5-Phosphonooxy-L-lysine -> 2-aminoadipate 6-semialdehyde + H+ + NH3 + Pi | cytosol | 4.2.3.134 | PHYKPL | -
glutathione:insulin oxidoreductase | 2 GSH + insulin-(SS) -> GSSG + Insulin-(SH)2 | cytosol | 5.3.4.1 | PDIA5 or PDIA6 or PDIA4 or TMX3 or PDIA3 or P4HB | -
MAR20009 | H+ + NADH + 1,4-benzoquinone -> NAD+ + hydroquinone | nucleus | 1.1.1.328, 1.11.1.1, 1.6.5.2 | ADH4 | -
MAR20010 | H+ + NADH + 1,4-benzoquinone -> NAD+ + hydroquinone | cytosol | 1.1.1.328, 1.11.1.1, 1.6.5.2 | ADH4 | -
MAR20013 | AKG + (S)-3-hydroxybutanoate -> acetoacetate + (R)-2-hydroxyglutarate | mitochondria | 1.1.99.24 | ADHFE1 | -
MAR20044 | hydroxymethylglutathione + NADP+ -> formylglutathione + H+ + NADPH | cytosol | 1.1.1.284 | ADH5 | -
MAR20099 | H2O + 2-O-acetyl-ADP-D-ribose -> acetate + ADP-ribose + H+ | nucleus | 3.1.1.106 | MACROD2 or MACROD1 or OARD1 | -
MAR20100 | H2O + alpha-NAD(+) -> ADP-ribose + H+ + nicotinamide | nucleus | 3.1.1.106 | MACROD2 or MACROD1 or OARD1 | -
MAR20101 | H2O + 3-O-acetyl-ADP-D-ribose -> acetate + ADP-ribose + H+ | nucleus | 3.1.1.106 | MACROD1 | -
MAR20102 | 2-Trans,6-Trans,10-Trans-Geranylgeranyl Diphosphate + menadiol -> PPi + menaquinol-4 | cytosol | - | UBIAD1 | -
MAR20103 | 2-Trans,6-Trans,10-Trans-Geranylgeranyl Diphosphate + menadiol -> PPi + menaquinol-4 | endoplasmic reticulum | - | UBIAD1 | -
MAR20104 | 2-Trans,6-Trans,10-Trans-Geranylgeranyl Diphosphate + menadiol -> PPi + menaquinol-4 | Golgi apparatus | - | UBIAD1 | -
MAR20105 | 2-Trans,6-Trans,10-Trans-Geranylgeranyl Diphosphate + menadiol -> PPi + menaquinol-4 | nucleus | - | UBIAD1 | -
ATP:phosphorylase-b phosphotransferase | 2 [phosphorylase B] + 4 ATP -> [phosphorylase A] + 4 ADP | cytosol | 2.7.11.19 | (PHKA1 and PHKB and PHKG1) or PHKA2 or CALM2 or PHKG2 or CALM3 or CALM1 | -
[Phosphorylase a] phosphohydrolase | [phosphorylase A] + 4 H2O -> 2 [phosphorylase B] + 4 H+ + 4 Pi | cytosol | 3.1.3.17 | - | -
ATP:myosin-light-chain O-phosphotransferase | MAM00190c + ATP -> [myosin light chain]-phosphate + ADP | cytosol | 2.7.11.18 | MYLK or MYLK2 or MYLK3 or MYLK4 | -
[Myosin-light-chain]-phosphate phosphohydrolase | [myosin light chain]-phosphate + H2O -> MAM00190c + H+ + Pi | cytosol | 3.1.3.53 | - | -
[Pyruvate dehydrogenase (lipoamide)]-phosphate phosphohydrolase | [pyruvate dehydrogenase (acetyl transferring)]-phosphate + H2O -> [pyruvate dehydrogenase (acetyl transferring)] + Pi | cytosol | 3.1.3.43 | PDP1 or PDP2 | -
ATP:[pyruvate dehydrogenase (lipoamide)] phosphotransferase | [pyruvate dehydrogenase (acetyl transferring)] + ATP -> [pyruvate dehydrogenase (acetyl transferring)]-phosphate + ADP + H+ | cytosol | 2.7.11.2 | PDK4 or PDK2 or PDK3 or PDK1 | -
Vitamin K:oxidized-dithiothreitol oxidoreductase | H2O + oxidized dithiothreitol + vitamin K -> dithiothreitol + vitamin K epoxide | cytosol | 1.17.4.4 | VKORC1 | -
selenocysteine lyase (dithiothreitol) | dithiothreitol + selenocysteine -> alanine + H+ + oxidized dithiothreitol + selenide | cytosol | 4.4.1.16 | SCLY | -